Methionine Metabolism in Calothrix sp PCC 6303
Subsystem of EMBL GEMs Calothrix sp PCC 6303, a genome-scale metabolic model of Calothrix sp PCC 6303. It holds 9 reactions and 8 genes.
The model file names no subsystems; reactions are grouped by the subsystem or pathway that their identifiers have in BiGG, VMH, KEGG or MetaCyc, so a group may be only a fragment of its pathway.

1. Adenosylhomocysteinase, EC 3.3.1.1
   S-Adenosyl-L-homocysteine + H2O <=> Adenosine + L-Homocysteine  (cytosol)
   Genes: WP_015199592.1

2. Methionine synthase, EC 2.1.1.13
   5-Methyltetrahydrofolate + L-Homocysteine => H+ + L-Methionine + 5,6,7,8-Tetrahydrofolate  (cytosol)
   Genes: WP_015199363.1

3. Methionine adenosyltransferase, EC 2.5.1.6
   ATP + H2O + L-Methionine => S-Adenosyl-L-methionine + Phosphate + Diphosphate  (cytosol)
   Genes: WP_015199410.1

4. Methionine g lyase, EC 4.4.1.11
   H2O + L-Methionine => 2-Oxobutanoate + Ammonium + Methanethiol  (cytosol)
   Genes: WP_015197142.1

5. Methionine oxidation (spontaneous)
   Hydrogen peroxide + L-Methionine => H2O + L-Methionine Sulfoxide  (cytosol)
   Genes: none (spontaneous)

6. L-methionine-S-oxide reductase, EC 1.8.4.14
   L-Methionine Sulfoxide + Reduced thioredoxin => H2O + L-Methionine + Oxidized thioredoxin  (cytosol)
   Genes: WP_015197793.1 and WP_015198764.1

7. Methionine oxidation 2 (spontaneous)
   Hydrogen peroxide + L-Methionine => H2O + L-methionine-R-sulfoxide  (cytosol)
   Genes: none (spontaneous)

8. L-methionine-R-sulfoxide reductase, EC 1.8.4.14
   L-methionine-R-sulfoxide + Reduced thioredoxin => H2O + L-Methionine + Oxidized thioredoxin  (cytosol)
   Genes: WP_015199525.1 or (WP_015197793.1 and WP_015199525.1)

9. 1 2 dihydroxy 3 keto 5 methylthiopentene dioxygenase  2 keto 4 methylthiobutyrate
   O2 + 1 2 dihydroxy 3 keto 5 methylthiopentene => Formate + 2-keto-4-methylthiobutyrate  (cytosol)
   Genes: WP_015200540.1